CS_bin_15_pep (JianfengLiu1/Biohydrogen_GEMs_iMeta): Inorganic Ion Transport and Metabolism
Organism: an organism or community that the file does not name
18 reactions and 5 genes.
The model file names no subsystems; reactions are grouped by the subsystem or pathway that their identifiers have in BiGG, VMH, KEGG or MetaCyc, so a group may be only a fragment of its pathway.

1. Cobalt (Co+2) transport out via proton antiport (periplasm)
   Co2+ [cytosol] + H+ [periplasm] => Co2+ [periplasm] + H+ [cytosol]
   Genes: CS_bin_15_GM001421 or CS_bin_15_GM001879

2. Coprogen Fe-loading reaction (spontaneaous)
   Coprogen unloaded (no Fe(III)) + Iron (Fe3+) => Coprogen  (extracellular space)
   Genes: none (spontaneous)

3. 23dhbsz3 Fe III sequestration
   2-3-dihydroxybenzoylserine trimer + Iron (Fe3+) => 2-3-dihydroxybenzoylserine trimer-Fe-III  (extracellular space)
   Genes: none (spontaneous)

4. Dicitrate Fe(III) binding (spontaneous)
   2 Citrate + Iron (Fe3+) => Fe(III)dicitrate  (extracellular space)
   Genes: none (spontaneous)

5. Hydrogen sulfide oxidation
   Hydrogen sulfide + 2 O2 => 2 H+ + Sulfate  (cytosol)
   Genes: none (spontaneous)

6. Ammonia reversible transport (periplasm)
   Ammonium [periplasm] <=> Ammonium [cytosol]
   Genes: none (spontaneous)

7. Nickle (Ni+2) transport out via proton antiport (periplasm)
   H+ [periplasm] + Nickel [cytosol] => H+ [cytosol] + Nickel [periplasm]
   Genes: CS_bin_15_GM001421 or CS_bin_15_GM001879

8. O2 transport via diffusion (periplasm)
   O2 [periplasm] <=> O2 [cytosol]
   Genes: none (spontaneous)

9. Selenite transport via diffusion, cytosol
   Selenite [extracellular space] <=> Selenite [cytosol]

10. SELt
   Selenate [extracellular space] <=> Selenate [cytosol]

11. Sulfate transport via ABC system (periplasm), EC 3.6.3.25
   ATP [cytosol] + H2O [cytosol] + Sulfate [periplasm] => ADP [cytosol] + H+ [cytosol] + Phosphate [cytosol] + Sulfate [cytosol]
   Genes: CS_bin_15_GM001983

12. Zinc (Zn+2) transport out via proton antiport (periplasm)
   H+ [periplasm] + Zinc [cytosol] => H+ [cytosol] + Zinc [periplasm]
   Genes: CS_bin_15_GM001421 or CS_bin_15_GM001879

13. Cadmium (Cd+2) transport out via proton antiport (periplasm)
   Cadmium [cytosol] + H+ [periplasm] => Cadmium [periplasm] + H+ [cytosol]
   Genes: CS_bin_15_GM001421 or CS_bin_15_GM001879

14. Cadmium (+2) transport in via permease (no H+)
   Cadmium [periplasm] => Cadmium [cytosol]

15. Iron (II) transport in via proton symport (periplasm)
   Fe2+ [periplasm] + H+ [periplasm] => Fe2+ [cytosol] + H+ [cytosol]

16. Iron (Fe+2) transport out via proton antiport (periplasm)
   Fe2+ [cytosol] + H+ [periplasm] => Fe2+ [periplasm] + H+ [cytosol]
   Genes: CS_bin_15_GM001879

17. Potassium transport in via proton symport (periplasm)
   H+ [periplasm] + Potassium [periplasm] => H+ [cytosol] + Potassium [cytosol]
   Genes: CS_bin_15_GM000066

18. Potassium transport out via proton antiport (periplasm)
   H+ [periplasm] + Potassium [cytosol] => H+ [cytosol] + Potassium [periplasm]
   Genes: CS_bin_15_GM000008